# C5-Branched dibasic acid metabolism - Dehalococcoides mccartyi 195
KEGG pathway det00660
Organism: Dehalococcoides mccartyi 195 (Prokaryotes > Bacteria > Chloroflexota > Dehalococcoides)
Derived from the reference map by orthology, which does not show that the pathway is active here.
Class: Metabolism > Carbohydrate metabolism

Isoleucine biosynthesis, pyruvate => 2-oxobutanoate (module M00535, partly present)
Step 1: Pyruvate => (R)-2-Methylmalate. Reaction R07399. No gene is listed for this step.
Step 2: (R)-2-Methylmalate <=> 2-Methylmaleate. (R)-2-Methylmalate <=> 2-Methylmaleate + H2O (R03896, EC 4.2.1.35). Catalysed by 3-isopropylmalate/(R)-2-methylmalate dehydratase large subunit: DET0448, leuC (DET0828); 3-isopropylmalate/(R)-2-methylmalate dehydratase small subunit: DET0449, leuD (DET0827).
Step 3: 2-Methylmaleate <=> D-erythro-3-Methylmalate. 2-Methylmaleate + H2O <=> D-erythro-3-Methylmalate (R03898, EC 4.2.1.35). Catalysed by 3-isopropylmalate/(R)-2-methylmalate dehydratase large subunit: DET0448, leuC; 3-isopropylmalate/(R)-2-methylmalate dehydratase small subunit: DET0449, leuD.
Step 4: D-erythro-3-Methylmalate <=> 2-Oxobutanoate. 2-Oxobutanoate + CO2 + NADH + H+ <=> D-erythro-3-Methylmalate + NAD+ (R00994, EC 1.1.1.85). Catalysed by 3-isopropylmalate dehydrogenase: leuB (DET0826).

Further reactions
- Pyruvate => (S)-2-Acetolactate. (S)-2-Acetolactate + CO2 <=> 2 Pyruvate (R00226, EC 2.2.1.6). Catalysed by acetolactate synthase I/II/III large subunit: ilvB (DET0833); acetolactate synthase I/III small subunit: ilvN (DET0832).
